One subsystem of KBase model GCF_001314305.1, a genome-scale metabolic model of Stenotrophomonas acidaminiphila: 3 reactions and 3 genes.
The model file names no subsystems; reactions are grouped by the subsystem or pathway that their identifiers have in BiGG, VMH, KEGG or MetaCyc, so a group may be only a fragment of its pathway.

1. 6-Carboxyhexanoyl-CoA:L-alanine C-carboxyhexanoyltransferase (decarboxylating), EC 2.3.1.47
   L-Alanine + H+ + Pimeloyl-CoA → CoA + CO2 + 8-Amino-7-oxononanoate  (cytosol)
   Genes: AOT14_RS02280

2. S-Adenosyl-L-methionine:8-amino-7-oxononanoate aminotransferase, EC 2.6.1.62
   S-Adenosyl-L-methionine + 8-Amino-7-oxononanoate ⇌ 7-8-Diaminononanoate + S-Adenosyl-4-methylthio-2-oxobutanoate  (cytosol)
   Genes: AOT14_RS16145

3. 7,8-Diaminononanoate:carbon-dioxide cyclo-ligase, EC 6.3.3.3
   ATP + CO2 + 7-8-Diaminononanoate → ADP + Phosphate + 3 H+ + Dethiobiotin  (cytosol)
   Genes: AOT14_RS16140

Genes: AOT14_RS16145, AOT14_RS16140, AOT14_RS02280

Subsystem: Biotin metabolism